Valine, leucine and isoleucine degradation in Verminephrobacter eiseniae (strain EF01-2)
Subsystem of Path2Models BMID000000141883, a genome-scale metabolic model of Verminephrobacter eiseniae (strain EF01-2). It holds 30 reactions and 62 genes.
The model assigns no subsystems; reactions are grouped by the KEGG pathway of their KEGG reaction, so a group may be only a fragment of its pathway. Arrows are two-way because the pipeline did not curate directions.

1. succinyl-CoA:acetoacetate CoA-transferase (MNXR3946_i), EC 2.8.3.5
   acetoacetate + succinyl-CoA(5-) ⇌ acetoacetyl-CoA(4-) + succinate(2-)  (intracellular)
   Genes: VEIS_RS12705 or VEIS_RS12710
   KEGG R00410

2. Acetyl-CoA:acetyl-CoA C-acetyltransferase (MNXR341_i), EC 2.3.1.16, 2.3.1.9
   CoA + acetoacetyl-CoA(4-) ⇌ 2 acetyl-CoA(4-)  (intracellular)
   Genes: VEIS_RS06505 or VEIS_RS08745 or VEIS_RS18480 or VEIS_RS20305 or VEIS_RS21575 or VEIS_RS24065
   KEGG R00238

3. (S)-3-hydroxy-3-methylglutaryl-CoA acetoacetate-lyase (acetyl-CoA-forming) (MNXR2984_i), EC 4.1.3.4
   acetoacetate + acetyl-CoA(4-) ⇌ (3S)-3-hydroxy-3-methylglutaryl-CoA(5-)  (intracellular)
   Genes: VEIS_RS01460 or VEIS_RS02500
   KEGG R01360

4. (S)-3-Hydroxy-3-methylglutaryl-CoA hydro-lyase (trans-3-methylglutaconyl-CoA-forming) (MNXR31881_i), EC 4.2.1.18
   H2O + 3-methylglutaconyl-CoA ⇌ (3S)-3-hydroxy-3-methylglutaryl-CoA(5-)  (intracellular)
   Genes: VEIS_RS06580
   KEGG R02085

5. acetyl-CoA:propanoyl-CoA 2-C-acetyltransferase (MNXR342_i), EC 2.3.1.16, 2.3.1.9
   CoA + 2-methylacetoacetyl-CoA(4-) ⇌ acetyl-CoA(4-) + propionyl-CoA(4-)  (intracellular)
   Genes: pcaF
   KEGG R00927

6. Propanoyl-CoA:carbon-dioxide ligase (ADP-forming) (MNXR4384_i), EC 6.4.1.3
   H(+) + (S)-methylmalonyl-CoA(5-) + ADP + phosphate ⇌ ATP + bicarbonate + propionyl-CoA(4-)  (intracellular)
   Genes: VEIS_RS16500 or VEIS_RS16510
   KEGG R01859

7. 3-Methylcrotonoyl-CoA:carbon-dioxide ligase (ADP-forming) (MNXR35990_i), EC 6.4.1.4
   H(+) + ADP + phosphate + 3-methylglutaconyl-CoA ⇌ ATP + 3-methylbut-2-enoyl-CoA + bicarbonate  (intracellular)
   Genes: VEIS_RS04150 or VEIS_RS20540
   KEGG R04138

8. 3-Hydroxyisopentyl-CoA hydro-lyase (MNXR5605_i), EC 4.2.1.17
   H2O + 3-methylbut-2-enoyl-CoA ⇌ 3-hydroxyisovaleryl-CoA  (intracellular)
   Genes: VEIS_RS02240 or VEIS_RS18635 or VEIS_RS19815 or VEIS_RS21570
   KEGG R04137

9. 3-methylbutanoyl-CoA:(acceptor) 2,3-oxidoreductase (MNXR54968_i), EC 1.3.8.4, 1.3.8.7, 1.3.99.10, 1.3.99.3
   H(+) + isovaleryl-CoA + FAD ⇌ H(+) + FADH2 + 3-methylbut-2-enoyl-CoA  (intracellular)
   Genes: VEIS_RS06515 or VEIS_RS01120 or VEIS_RS02410 or VEIS_RS05570 or VEIS_RS05860 or VEIS_RS07720 or VEIS_RS10785 or VEIS_RS12225 or VEIS_RS18690 or VEIS_RS26925 or VEIS_RS19855 or VEIS_RS20825 or VEIS_RS23290
   KEGG R04095

10. (S)-Methylmalonate semialdehyde:NAD+ oxidoreductase (CoA-propanoylating) (MNXR3609_i), EC 1.2.1.27
   CoA + NAD(+) + (S)-methylmalonate semialdehyde ⇌ NADH(2-) + CO(2) + propionyl-CoA(4-)  (intracellular)
   Genes: VEIS_RS17125 or VEIS_RS21480
   KEGG R00935

11. R07603 (MNXR60447_i), EC 1.2.4.4
   2 H(+) + (S)-3-methyl-2-oxovalerate + Thiamine diphosphate ⇌ CO(2) + 2-Methyl-1-hydroxybutyl-TPP  (intracellular)
   Genes: lpdA or lpdA
   KEGG R07603

12. R07604 (MNXR60448_i), EC 1.2.4.4
   H(+) + [Dihydrolipoyllysine-residue (2-methylpropanoyl)transferase] S-(2-methylbutanoyl)dihydrolipoyllysine + Thiamine diphosphate ⇌ 2-Methyl-1-hydroxybutyl-TPP + Enzyme N6-(lipoyl)lysine  (intracellular)
   Genes: lpdA or lpdA
   KEGG R07604

13. enzyme N6-(dihydrolipoyl)lysine:NAD+ oxidoreductase (MNXR60456_i), EC 1.8.1.4
   H(+) + NADH(2-) + Enzyme N6-(lipoyl)lysine ⇌ dihydrolipoylprotein + NAD(+)  (intracellular)
   Genes: lpdA or lpdA or odhB or VEIS_RS19260 or aceF or aceE or VEIS_RS10870 or VEIS_RS10875 or pdhA
   KEGG R07618

14. (S)-2-methylbutanoyl-CoA:enzyme N6-(dihydrolipoyl)lysine S-(2-methylbutanoyl)transferase (MNXR59455_i), EC 2.3.1.168
   dihydrolipoylprotein + 2-methylbutanoyl-CoA ⇌ CoA + [Dihydrolipoyllysine-residue (2-methylpropanoyl)transferase] S-(2-methylbutanoyl)dihydrolipoyllysine  (intracellular)
   Genes: lpdA or lpdA
   KEGG R03174

15. 3-Hydroxy-2-methylpropanoate:NAD+ oxidoreductase (MNXR2960_i), EC 1.1.1.31, 1.1.1.35
   3-hydroxy-2-isobutyrate + NAD(+) ⇌ H(+) + NADH(2-) + (S)-methylmalonate semialdehyde  (intracellular)
   Genes: VEIS_RS21570 or VEIS_RS06970 or VEIS_RS08250 or VEIS_RS14460 or ltnD or mmsB or MetaCyc_GHY5_3003_MONOMER or MetaCyc_GHY5_3583_MONOMER
   KEGG R05066

16. (S)-Methylmalonate semialdehyde:NAD+ oxidoreductase (MNXR15472_i), EC 1.2.1.3
   H2O + NAD(+) + (S)-methylmalonate semialdehyde ⇌ 2 H(+) + NADH(2-) + methylmalonate(2-)  (intracellular)
   Genes: amaB or phnY or VEIS_RS13090 or VEIS_RS14600 or VEIS_RS17015 or adh
   KEGG R03869

17. (2S,3S)-3-hydroxy-2-methylbutanoyl-CoA:NAD+ oxidoreductase (MNXR2909_i), EC 1.1.1.178, 1.1.1.35
   H(+) + NADH(2-) + 2-methylacetoacetyl-CoA(4-) ⇌ (2S,3S)-3-hydroxy-2-methylbutanoyl-CoA(4-) + NAD(+)  (intracellular)
   Genes: VEIS_RS21570
   KEGG R04203

18. (2S,3S)-3-Hydroxy-2-methylbutanoyl-CoA hydro-liase (MNXR1873_i), EC 4.2.1.17
   H2O + 2-methylbut-2-enoyl-CoA ⇌ (2S,3S)-3-hydroxy-2-methylbutanoyl-CoA(4-)  (intracellular)
   Genes: VEIS_RS02240 or VEIS_RS18635 or VEIS_RS19815 or VEIS_RS21570
   KEGG R04204

19. L-leucine:NAD+ oxidoreductase (deaminating) (MNXR5732_i), EC 1.4.1.9
   H(+) + NADH(2-) + NH4(+) + 4-methyl-2-oxopentanoate ⇌ L-leucine zwitterion + H2O + NAD(+)  (intracellular)
   Genes: VEIS_RS12110
   KEGG R01088

20. L-Leucine:2-oxoglutarate aminotransferase (MNXR31792_i), EC 2.6.1.42, 2.6.1.6, 2.6.1.67
   4-methyl-2-oxopentanoate + L-glutamate ⇌ L-leucine zwitterion + 2-oxoglutarate  (intracellular)
   Genes: VEIS_RS12110 or MetaCyc_GHY5_2503_MONOMER
   KEGG R01090

21. L-Valine:2-oxoglutarate aminotransferase (MNXR32586_i), EC 2.6.1.42, 2.6.1.6
   3-methyl-2-oxobutanoate + L-glutamate ⇌ L-valine zwitterion + 2-oxoglutarate  (intracellular)
   Genes: VEIS_RS12110 or VEIS_RS12955 or MetaCyc_GHY5_2503_MONOMER
   KEGG R01214

22. L-Isoleucine:2-oxoglutarate aminotransferase (MNXR31743_i), EC 2.6.1.42, 2.6.1.67
   2-oxoglutarate + L-isoleucine zwitterion ⇌ (S)-3-methyl-2-oxovalerate + L-glutamate  (intracellular)
   Genes: VEIS_RS12110 or MetaCyc_GHY5_2503_MONOMER
   KEGG R02199

23. L-Isoleucine:oxygen oxidoreductase (deaminating) (MNXR5949_i), EC 1.4.3.2
   H2O + L-isoleucine zwitterion + dioxygen ⇌ NH4(+) + hydrogen peroxide + (S)-3-methyl-2-oxovalerate  (intracellular)
   Genes: VEIS_RS12110
   KEGG R02197

24. L-Valine:NAD+ oxidoreductase(deaminating) (MNXR14818_i), EC 1.4.1.23, 1.4.1.9
   H(+) + NADH(2-) + NH4(+) + 3-methyl-2-oxobutanoate ⇌ L-valine zwitterion + H2O + NAD(+)  (intracellular)
   Genes: VEIS_RS12110 or VEIS_RS12955
   KEGG R01434

25. L-3-amino-isobutanoate:2-oxoglutarate aminotransferase (MNXR30457_i), EC 2.6.1.22
   2-oxoglutarate + (S)-3-aminoisobutyric acid zwitterion ⇌ L-glutamate + (S)-methylmalonate semialdehyde  (intracellular)
   KEGG R04188

26. L-Alanine:3-oxopropanoate aminotransferase (MNXR6030_i), EC 2.6.1.18
   L-alanine zwitterion + (S)-methylmalonate semialdehyde ⇌ (S)-3-aminoisobutyric acid zwitterion + pyruvate  (intracellular)
   Genes: VEIS_RS21475
   KEGG R04187

27. (R)-Methylmalonyl-CoA CoA-carbonylmutase (MNXR3604_i), EC 5.4.99.2
   succinyl-CoA(5-) ⇌ (R)-methylmalonyl-CoA(5-)  (intracellular)
   Genes: scpA
   KEGG R00833

28. (S)-3-Hydroxyisobutyryl-CoA hydro-lyase (MNXR32870_i), EC 4.2.1.17
   H2O + methacrylyl-CoA ⇌ (S)-3-hydroxyisobutyryl-CoA  (intracellular)
   Genes: VEIS_RS02240 or VEIS_RS18635 or VEIS_RS19815 or VEIS_RS21570
   KEGG R04224

29. 2-methylpropanoyl-CoA:(acceptor) 2,3-oxidoreductase (MNXR59384_i), EC 1.3.8.1, 1.3.8.7, 1.3.99.-, 1.3.99.12
   AH2 + methacrylyl-CoA ⇌ isobutyryl-CoA + an oxidized electron acceptor  (intracellular)
   Genes: VEIS_RS01120 or VEIS_RS02410 or VEIS_RS05570 or VEIS_RS05860 or VEIS_RS07720 or VEIS_RS10785 or VEIS_RS12225 or VEIS_RS18690 or VEIS_RS26925 or VEIS_RS19855 or VEIS_RS20825 or VEIS_RS23290 or VEIS_RS08740
   KEGG R02661

30. (S)-2-methylbutanoyl-CoA:acceptor 2,3-oxidoreductase (MNXR57763_i), EC 1.3.8.1, 1.3.8.7, 1.3.99.12, 1.3.99.2, 1.3.99.3
   AH2 + 2-methylbut-2-enoyl-CoA ⇌ 2-methylbutanoyl-CoA + an oxidized electron acceptor  (intracellular)
   Genes: VEIS_RS01120 or VEIS_RS02410 or VEIS_RS05570 or VEIS_RS05860 or VEIS_RS07720 or VEIS_RS10785 or VEIS_RS12225 or VEIS_RS18690 or VEIS_RS26925 or VEIS_RS19855 or VEIS_RS20825 or VEIS_RS23290 or VEIS_RS08740
   KEGG R03172